One subsystem of Betaproteobacteria_bacterium (AuReMe/HoloInteract), a genome-scale metabolic model of Betaproteobacteria bacterium: 9 reactions and 16 genes.

1. phosphopyruvate hydratase
   2-phospho-D-glycerate ⇌ phosphoenolpyruvate + H2O  (cytosol)
   Genes: (IPN24_10530) or (IPN24_14175)

2. phosphoenolpyruvate carboxylase
   phosphoenolpyruvate + hydrogencarbonate → phosphate + oxaloacetate  (cytosol)
   Genes: IPN24_09605

3. pyruvate kinase
   H+ + phosphoenolpyruvate + ADP → pyruvate + ATP  (cytosol)
   Genes: (IPN24_08910) or (IPN24_17190)

4. pyruvate ferredoxin oxidoreductase
   pyruvate + CoA + 2 an oxidized ferredoxin [iron-sulfur] cluster ⇌ acetyl-CoA + CO2 + 2 a reduced ferredoxin [iron-sulfur] cluster + H+  (cytosol)
   Genes: (IPN24_20455) or (IPN24_20450)

5. 2,3-bisphosphoglycerate-independent phosphoglycerate mutase
   2-phospho-D-glycerate ⇌ 3-phospho-D-glycerate  (cytosol)
   Genes: IPN24_16600

6. class I fructose-bisphosphate aldolase
   β-D-fructofuranose 1,6-bisphosphate ⇌ D-glyceraldehyde 3-phosphate + glycerone phosphate  (cytosol)
   Genes: (IPN24_10670) or (IPN24_08870)

7. triose-phosphate isomerase
   D-glyceraldehyde 3-phosphate ⇌ glycerone phosphate  (cytosol)
   Genes: (IPN24_00930) or (IPN24_01725)

8. glucose-6-phosphate isomerase
   α-D-glucose 6-phosphate ⇌ β-D-fructofuranose 6-phosphate  (cytosol)
   Genes: IPN24_09600

9. carbonic anhydrase
   hydrogencarbonate + H+ ⇌ CO2 + H2O  (cytosol)
   Genes: (IPN24_09245) or (IPN24_10950) or (IPN24_17810)

Subsystem: gluconeogenesis II (Methanobacterium thermoautotrophicum)